3,4,6-trichlorocatechol degradation in an organism or community that the file does not name
Subsystem of GCA_003269275.1 (dienerlab/2026_strain_course), a genome-scale metabolic model of an organism or community that the file does not name. It holds 3 reactions and 1 gene.

reaction | equation | compartment | EC | gene rule | PMID
rxn02141_c0: 3-oxoadipate:NAD+ oxidoreductase | H+ + NADH + Maleylacetate => NAD + 3-Oxoadipate | cytosol | 1.3.1.32 | QLTS01000010_1_41 | -
rxn02142_c0: 3-oxoadipate:NADP+ oxidoreductase | H+ + NADPH + Maleylacetate => NADP + 3-Oxoadipate | cytosol | 1.3.1.32 | QLTS01000010_1_41 | -
rxn16086_c0: maleylacetate reductase | H+ + NADH + 5-Methylmaleylacetate => NAD + 2-Methyl-3-oxoadipate | cytosol | 1.3.1.32 | QLTS01000010_1_41 | -